One subsystem of AGORA2 Streptococcus sanguinis SK340, a genome-scale metabolic model of Streptococcus sanguinis SK340, version 2.01: 5 reactions and 6 genes.

1. aconitase (half-reaction A, Citrate hydro-lyase), EC 4.2.1.3
   Citrate ⇌ cis-Aconitate + H2O  (cytosol)
   Genes: (HMPREF9387_RS03225 or WP_002925527.1) and unknown gene
   MetaNetX MNXR443

2. aconitase (half-reaction B, Isocitrate hydro-lyase), EC 4.2.1.3
   cis-Aconitate + H2O ⇌ Isocitrate  (cytosol)
   Genes: unknown gene and (HMPREF9387_RS03225 or WP_002925527.1)
   MetaNetX MNXR30609

3. Isocitrate Dehydrogenase (NADP), EC 1.1.1.42
   Isocitrate + NADP+ → 2-Oxoglutarate + CO2 + NADPH  (cytosol)
   Genes: 888814.4.1670_7.peg

4. Oxaloacetate synthase, reversible, EC 2.3.3.1, 2.3.3.3, 4.1.3.7
   Citrate + CoA + H+ ⇌ Acetyl-CoA + H2O + Oxaloacetate  (cytosol)
   Genes: 888814.4.1671.peg
   MetaNetX MNXR1298

5. ITP oxaloacetate carboxy lyase adding ITP phosphoenolpyruvate forming, irreversible
   ITP(3-) + Oxaloacetate → CO2 + IDP(3-) + Phosphoenolpyruvate  (cytosol)
   Genes: HMPREF9387_RS05610 or WP_032908164.1

Genes: HMPREF9387_RS03225, WP_002925527.1, 888814.4.1670_7.peg, HMPREF9387_RS05610, WP_032908164.1, 888814.4.1671.peg

Subsystem: Citric acid cycle